Tyrosine metabolism in Mycobacterium tuberculosis RGTB327
Subsystem of Path2Models BMID000000141566, a genome-scale metabolic model of Mycobacterium tuberculosis RGTB327. It holds 19 reactions and 10 genes.
The model assigns no subsystems; reactions are grouped by the KEGG pathway of their KEGG reaction, so a group may be only a fragment of its pathway. Arrows are two-way because the pipeline did not curate directions.

- 2 H(+) + succinate(2-) + NADPH <-> 4-oxobutanoate + H2O + NADP(+) in the intracellular. Succinate-semialdehyde:NADP+ oxidoreductase (EC 1.2.1.16, 1.2.1.79), encoded by MRGA327_01485 or MRGA327_10735.
- 2 H(+) + NADH(2-) + succinate(2-) <-> 4-oxobutanoate + H2O + NAD(+) in the intracellular. Succinate-semialdehyde:NAD+ oxidoreductase (EC 1.2.1.16, 1.2.1.24), encoded by MRGA327_01485 or MRGA327_10735.
- 3,4-dihydroxyphenylethyleneglycol + NAD(+) <-> H(+) + NADH(2-) + 3,4-dihydroxymandelaldehyde in the intracellular. 3,4-dihydroxyphenylethyleneglycol:NAD+ oxidoreductase (EC 1.1.1.1), encoded by MRGA327_04740 or MRGA327_11505 or MRGA327_18975.
- H(+) + H2O + dioxygen + noradrenaline <-> H(+) + NH4(+) + 3,4-dihydroxymandelaldehyde + hydrogen peroxide in the intracellular. 4-[(1R)-2-Amino-1-hydroxyethyl]-1,2-benzenediol:oxygen oxidoreductase(deaminating)(flavin-containing) (EC 1.4.3.4), encoded by MRGA327_19495.
- H2O + R-adrenaline + dioxygen <-> 3,4-dihydroxymandelaldehyde + hydrogen peroxide + methylammonium in the intracellular. 4-[(1R)-1-Hydroxy-2-(methylamino)ethyl]-1,2-benzenediol:oxygen oxidoreductase(deaminating)(flavin-containing) (EC 1.4.3.4), encoded by MRGA327_19495.
- H(+) + H2O + dioxygen + Metanephrine <-> H(+) + 3-methoxy-4-hydroxyphenylglycolaldehyde + hydrogen peroxide + methylammonium in the intracellular. L-Metanephrine:oxygen oxidoreductase (deaminating) (flavin-containing) (EC 1.4.3.4), encoded by MRGA327_19495.
- H2O + dioxygen + L-Normetanephrine <-> NH4(+) + 3-methoxy-4-hydroxyphenylglycolaldehyde + hydrogen peroxide in the intracellular. L-Normetanephrine:oxygen oxidoreductase (deaminating) (copper-containing) (EC 1.4.3.4), encoded by MRGA327_19495.
- H2O + dopamine + dioxygen <-> 3,4-dihydroxyphenylacetaldehyde + NH4(+) + hydrogen peroxide in the intracellular. 4-(2-Aminoethyl)-1,2-benzenediol:oxygen oxidoreductase(deaminating)(flavin-containing) (EC 1.4.3.21, 1.4.3.4, 1.4.3.6, 1.4.9.2), encoded by MRGA327_19495.
- H2O + 3-methoxytyramine + dioxygen <-> NH4(+) + hydrogen peroxide + (4-hydroxy-3-methoxyphenyl)acetaldehyde in the intracellular. 3-Methoxytyramine:oxygen oxidoreductase (deaminating) (copper-containing) (EC 1.4.3.4), encoded by MRGA327_19495.
- H2O + dioxygen + tyramine <-> NH4(+) + hydrogen peroxide + (4-hydroxyphenyl)acetaldehyde in the intracellular. Tyramine:oxygen oxidoreductase(deaminating)(flavin-containing) (EC 1.4.3.21, 1.4.3.22, 1.4.3.4, 1.4.3.6, 1.4.9.2), encoded by MRGA327_19495.
- H(+) + H2O + dioxygen + L-tyrosine zwitterion <-> H(+) + NH4(+) + 3-(4-hydroxyphenyl)pyruvate + hydrogen peroxide in the intracellular. L-Tyrosine:oxygen oxidoreductase (deaminating) (EC 1.4.3.2), encoded by MRGA327_09945 or MRGA327_13770 or MRGA327_23240.
- 2-oxoglutarate + L-tyrosine zwitterion <-> 3-(4-hydroxyphenyl)pyruvate + L-glutamate in the intracellular. L-tyrosine:2-oxoglutarate aminotransferase (EC 2.6.1.1, 2.6.1.5, 2.6.1.57, 2.6.1.9), encoded by MRGA327_09945 or MRGA327_13770 or MRGA327_23240.
- pyruvate + L-tyrosine zwitterion <-> 3-(4-hydroxyphenyl)pyruvate + L-alanine zwitterion in the intracellular. L-tyrosine:pyruvate aminotransferase (EC 2.6.1.58), encoded by MRGA327_09945 or MRGA327_13770 or MRGA327_23240.
- 2 H(+) + S-adenosyl-L-homocysteine + L-Normetanephrine <-> H(+) + S-adenosyl-L-methionine + noradrenaline in the intracellular. S-Adenosyl-L-methionine:catechol O-methyltransferase (EC 2.1.1.6), encoded by MRGA327_10570.
- 2 H(+) + S-adenosyl-L-homocysteine + Metanephrine <-> H(+) + S-adenosyl-L-methionine + R-adrenaline in the intracellular. S-Adenosyl-L-methionine:catechol O-methyltransferase (EC 2.1.1.6), encoded by MRGA327_10570.
- 2 H(+) + S-adenosyl-L-homocysteine + vanillylmandelate <-> H(+) + S-adenosyl-L-methionine + 3,4-dihydroxymandelate in the intracellular. S-Adenosyl-L-methionine:catechol O-methyltransferase (EC 2.1.1.6), encoded by MRGA327_10570.
- H(+) + S-adenosyl-L-homocysteine + 3-methoxy-4-hydroxyphenylglycol <-> S-adenosyl-L-methionine + 3,4-dihydroxyphenylethyleneglycol in the intracellular. S-Adenosyl-L-methionine:catechol O-methyltransferase (EC 2.1.1.6), encoded by MRGA327_10570.
- H(+) + S-adenosyl-L-homocysteine + homovanillate <-> S-adenosyl-L-methionine + (3,4-dihydroxyphenyl)acetate in the intracellular. S-Adenosyl-L-methionine:catechol O-methyltransferase (EC 2.1.1.6), encoded by MRGA327_10570.
- H(+) + S-adenosyl-L-homocysteine + 3-methoxytyramine <-> S-adenosyl-L-methionine + dopamine in the intracellular. S-Adenosyl-L-methionine:catechol O-methyltransferase (EC 2.1.1.6), encoded by MRGA327_10570.

Genes: MRGA327_01485, MRGA327_10735, MRGA327_19495, MRGA327_10570, MRGA327_04740, MRGA327_11505, MRGA327_18975, MRGA327_09945, MRGA327_13770, MRGA327_23240